One subsystem of SRR9205876.asm1 (Gibbons-Lab/2021_microbiome_course_data), a genome-scale metabolic model of an organism or community that the file does not name: 3 reactions and 2 genes.
The model file names no subsystems; reactions are grouped by the subsystem or pathway that their identifiers have in BiGG, VMH, KEGG or MetaCyc, so a group may be only a fragment of its pathway.

- (S)-3-Methyl-2-oxopentanoate + L-Glutamate <=> 2-Oxoglutarate + L-Isoleucine in the cytosol. Branched-chain-amino-acid transaminase, encoded by k141_34_152.
- (S)-3-Methyl-2-oxopentanoate + CoA + 4 H+ + NAD+ => CO2 + 2-methylbutanoyl-CoA + NADH in the cytosol. OIVD2E, no gene assigned.
- 3-Methyl-2-oxobutanoate + CoA + Oxidized ferredoxin => CO2 + Reduced ferredoxin + H+ + Isobutyryl-CoA in the cytosol. VOR2bE, encoded by k141_53_155.

Genes: k141_34_152, k141_53_155

Subsystem: Stickland Reaction